One subsystem of Vibrio-natriegens-CCUG16371-LB (27410/27410-2020-group-project-group-7_vibrio-natriegens), a genome-scale metabolic model of Vibrio natriegens: 246 reactions and 211 genes (part 2 of 2).
The model file names no subsystems; reactions are grouped by the subsystem or pathway that their identifiers have in BiGG, VMH, KEGG or MetaCyc, so a group may be only a fragment of its pathway.

134. D-mannose transport via PEP:Pyr PTS (periplasm)
   Phosphoenolpyruvate [cytosol] + D-Mannose [periplasm] -> D-Mannose 6-phosphate [cytosol] + Pyruvate [cytosol]
   Genes: WP_005382043.1 or (WP_005382043.1 and WP_065302075.1)

135. L-methionine transport via ABC system (periplasm)
   ATP [cytosol] + H2O [cytosol] + L-Methionine [periplasm] -> ADP [cytosol] + H+ [cytosol] + L-Methionine [cytosol] + Phosphate [cytosol]
   Genes: (WP_014231033.1 and WP_014231035.1) or (WP_014231034.1 and WP_014231035.1) or (WP_014231033.1 and WP_014231034.1 and WP_014231035.1) or (WP_014231906.1 and WP_014231907.1 and WP_020333315.1 and WP_020333316.1)

136. S-methylmethionine permease (periplasm)
   H+ [periplasm] + S-Methyl-L-methionine [periplasm] -> H+ [cytosol] + S-Methyl-L-methionine [cytosol]

137. Mannitol transport via PEP:Pyr PTS (periplasm)
   Phosphoenolpyruvate [cytosol] + D-Mannitol [periplasm] -> D-Mannitol 1-phosphate [cytosol] + Pyruvate [cytosol]
   Genes: (WP_005382043.1 and WP_065301920.1) or (WP_005382043.1 and WP_065301920.1 and WP_065302075.1)

138. Methanesulfonate transport via ABC system (periplasm)
   ATP [cytosol] + H2O [cytosol] + Methanesulfonate [periplasm] -> ADP [cytosol] + H+ [cytosol] + Methanesulfonate [cytosol] + Phosphate [cytosol]
   Genes: WP_065301984.1 or WP_065302649.1 or WP_065303220.1 or (WP_020334178.1 and WP_065303220.1) or (WP_020335112.1 and WP_065303220.1) or (WP_014235081.1 and WP_020335006.1 and WP_041170517.1)

139. Nicotinic acid transport via proton symport  periplasm
   H+ [periplasm] + Nicotinate [periplasm] -> H+ [cytosol] + Nicotinate [cytosol]

140. NMN transport via NMN glycohydrolase (periplasm), EC 3.2.2.14
   H2O [cytosol] + NMN [periplasm] -> H+ [cytosol] + Nicotinamide [cytosol] + Alpha-D-Ribose 5-phosphate [cytosol]

141. Nitrate transport via ABC system (periplasm), EC 3.6.3.26
   ATP [cytosol] + H2O [cytosol] + Nitrate [periplasm] -> ADP [cytosol] + H+ [cytosol] + Nitrate [cytosol] + Phosphate [cytosol]
   Genes: WP_065301984.1 and WP_065302649.1

142. Oxaloacetate transport via proton symport 2 H  periplasm
   2 H+ [periplasm] + Oxaloacetate [periplasm] -> 2 H+ [cytosol] + Oxaloacetate [cytosol]
   Genes: WP_065302751.1

143. Phosphatidate transport via ABC system (n-C12:0, periplasm)
   ATP [cytosol] + H2O [cytosol] + 1,2-didodecanoyl-sn-glycerol 3-phosphate [cytosol] -> ADP [cytosol] + H+ [cytosol] + Phosphate [cytosol] + 1,2-didodecanoyl-sn-glycerol 3-phosphate [periplasm]
   Genes: WP_014231288.1 or WP_065303904.1

144. Phosphatidate transport via ABC system (n-C14:0, periplasm)
   ATP [cytosol] + H2O [cytosol] + 1,2-ditetradecanoyl-sn-glycerol 3-phosphate [cytosol] -> ADP [cytosol] + H+ [cytosol] + Phosphate [cytosol] + 1,2-ditetradecanoyl-sn-glycerol 3-phosphate [periplasm]
   Genes: WP_014231288.1 or WP_065303904.1

145. Phosphatidate transport via ABC system (n-C14:1, periplasm)
   ATP [cytosol] + H2O [cytosol] + 1,2-ditetradec-7-enoyl-sn-glycerol 3-phosphate [cytosol] -> ADP [cytosol] + H+ [cytosol] + Phosphate [cytosol] + 1,2-ditetradec-7-enoyl-sn-glycerol 3-phosphate [periplasm]
   Genes: WP_014231288.1 or WP_065303904.1

146. Phosphatidate transport via ABC system (n-C16:0, periplasm)
   ATP [cytosol] + H2O [cytosol] + 1,2-dihexadecanoyl-sn-glycerol 3-phosphate [cytosol] -> ADP [cytosol] + H+ [cytosol] + Phosphate [cytosol] + 1,2-dihexadecanoyl-sn-glycerol 3-phosphate [periplasm]
   Genes: WP_014231288.1 or WP_065303904.1

147. Phosphatidate transport via ABC system (n-C16:1, periplasm)
   ATP [cytosol] + H2O [cytosol] + 1,2-dihexadec-9-enoyl-sn-glycerol 3-phosphate [cytosol] -> ADP [cytosol] + H+ [cytosol] + Phosphate [cytosol] + 1,2-dihexadec-9-enoyl-sn-glycerol 3-phosphate [periplasm]
   Genes: WP_014231288.1 or WP_065303904.1

148. Phosphatidate transport via ABC system (n-C18:0, periplasm)
   ATP [cytosol] + H2O [cytosol] + 1,2-dioctadecanoyl-sn-glycerol 3-phosphate [cytosol] -> ADP [cytosol] + H+ [cytosol] + Phosphate [cytosol] + 1,2-dioctadecanoyl-sn-glycerol 3-phosphate [periplasm]
   Genes: WP_014231288.1 or WP_065303904.1

149. Phosphatidate transport via ABC system (n-C18:1, periplasm)
   ATP [cytosol] + H2O [cytosol] + 1,2-dioctadec-11-enoyl-sn-glycerol 3-phosphate [cytosol] -> ADP [cytosol] + H+ [cytosol] + Phosphate [cytosol] + 1,2-dioctadec-11-enoyl-sn-glycerol 3-phosphate [periplasm]
   Genes: WP_014231288.1 or WP_065303904.1

150. Phosphatidylethanolamine transport via ABC system (n-C12:0, periplasm)
   ATP [cytosol] + H2O [cytosol] + Phosphatidylethanolamine (didodecanoyl, n-C12:0) [cytosol] -> ADP [cytosol] + H+ [cytosol] + Phosphate [cytosol] + Phosphatidylethanolamine (didodecanoyl, n-C12:0) [periplasm]
   Genes: WP_014231288.1 or WP_065299639.1 or WP_065303904.1

151. Phosphatidylethanolamine transport via ABC system (n-C14:0, periplasm)
   ATP [cytosol] + H2O [cytosol] + Phosphatidylethanolamine (ditetradecanoyl, n-C14:0) [cytosol] -> ADP [cytosol] + H+ [cytosol] + Phosphate [cytosol] + Phosphatidylethanolamine (ditetradecanoyl, n-C14:0) [periplasm]
   Genes: WP_014231288.1 or WP_065303904.1

152. Phosphatidylethanolamine transport via ABC system (n-C14:1, periplasm)
   ATP [cytosol] + H2O [cytosol] + Phosphatidylethanolamine (ditetradec-7-enoyl, n-C14:1) [cytosol] -> ADP [cytosol] + H+ [cytosol] + Phosphate [cytosol] + Phosphatidylethanolamine (ditetradec-7-enoyl, n-C14:1) [periplasm]
   Genes: WP_014231288.1 or WP_065303904.1

153. Phosphatidylethanolamine transport via ABC system (n-C16:0, periplasm)
   ATP [cytosol] + H2O [cytosol] + Phosphatidylethanolamine (dihexadecanoyl, n-C16:0) [cytosol] -> ADP [cytosol] + H+ [cytosol] + Phosphate [cytosol] + Phosphatidylethanolamine (dihexadecanoyl, n-C16:0) [periplasm]
   Genes: WP_014231288.1 or WP_065299639.1 or WP_065303904.1

154. Phosphatidylethanolamine transport via ABC system (n-C16:1, periplasm)
   ATP [cytosol] + H2O [cytosol] + Phosphatidylethanolamine (dihexadec-9enoyl, n-C16:1) [cytosol] -> ADP [cytosol] + H+ [cytosol] + Phosphate [cytosol] + Phosphatidylethanolamine (dihexadec-9enoyl, n-C16:1) [periplasm]
   Genes: WP_014231288.1 or WP_065299639.1 or WP_065303904.1

155. Phosphatidylethanolamine transport via ABC system (n-C18:0, periplasm)
   ATP [cytosol] + H2O [cytosol] + Phosphatidylethanolamine (dioctadecanoyl, n-C18:0) [cytosol] -> ADP [cytosol] + H+ [cytosol] + Phosphate [cytosol] + Phosphatidylethanolamine (dioctadecanoyl, n-C18:0) [periplasm]
   Genes: WP_014231288.1 or WP_065299639.1 or WP_065303904.1

156. Phosphatidylethanolamine transport via ABC system (n-C18:1, periplasm)
   ATP [cytosol] + H2O [cytosol] + Phosphatidylethanolamine (dioctadec-11-enoyl, n-C18:1) [cytosol] -> ADP [cytosol] + H+ [cytosol] + Phosphate [cytosol] + Phosphatidylethanolamine (dioctadec-11-enoyl, n-C18:1) [periplasm]
   Genes: WP_014231288.1 or WP_065299639.1 or WP_065303904.1

157. Phosphatidylglycerol transport via ABC system (n-C12:0, periplasm)
   ATP [cytosol] + H2O [cytosol] + Phosphatidylglycerol (didodecanoyl, n-C12:0) [cytosol] -> ADP [cytosol] + H+ [cytosol] + Phosphate [cytosol] + Phosphatidylglycerol (didodecanoyl, n-C12:0) [periplasm]
   Genes: WP_014231288.1 or WP_065303904.1

158. Phosphatidylglycerol transport via ABC system (n-C14:0, periplasm)
   ATP [cytosol] + H2O [cytosol] + Phosphatidylglycerol (ditetradecanoyl, n-C14:0) [cytosol] -> ADP [cytosol] + H+ [cytosol] + Phosphate [cytosol] + Phosphatidylglycerol (ditetradecanoyl, n-C14:0) [periplasm]
   Genes: WP_014231288.1 or WP_065303904.1

159. Phosphatidylglycerol transport via ABC system (n-C14:1, periplasm)
   ATP [cytosol] + H2O [cytosol] + Phosphatidylglycerol (ditetradec-7-enoyl, n-C14:1) [cytosol] -> ADP [cytosol] + H+ [cytosol] + Phosphate [cytosol] + Phosphatidylglycerol (ditetradec-7-enoyl, n-C14:1) [periplasm]
   Genes: WP_014231288.1 or WP_065303904.1

160. Phosphatidylglycerol transport via ABC system (n-C16:0, periplasm)
   ATP [cytosol] + H2O [cytosol] + Phosphatidylglycerol (dihexadecanoyl, n-C16:0) [cytosol] -> ADP [cytosol] + H+ [cytosol] + Phosphate [cytosol] + Phosphatidylglycerol (dihexadecanoyl, n-C16:0) [periplasm]
   Genes: WP_014231288.1 or WP_065303904.1

161. Phosphatidylglycerol transport via ABC system (n-C16:1, periplasm)
   ATP [cytosol] + H2O [cytosol] + Phosphatidylglycerol (dihexadec-9-enoyl, n-C16:1) [cytosol] -> ADP [cytosol] + H+ [cytosol] + Phosphate [cytosol] + Phosphatidylglycerol (dihexadec-9-enoyl, n-C16:1) [periplasm]
   Genes: WP_014231288.1 or WP_065303904.1

162. Phosphatidylglycerol transport via ABC system (n-C18:0, periplasm)
   ATP [cytosol] + H2O [cytosol] + Phosphatidylglycerol (dioctadecanoyl, n-C18:0) [cytosol] -> ADP [cytosol] + H+ [cytosol] + Phosphate [cytosol] + Phosphatidylglycerol (dioctadecanoyl, n-C18:0) [periplasm]
   Genes: WP_014231288.1 or WP_065303904.1

163. Phosphatidylglycerol transport via ABC system (n-C18:1, periplasm)
   ATP [cytosol] + H2O [cytosol] + Phosphatidylglycerol (dioctadec-11-enoyl, n-C18:1) [cytosol] -> ADP [cytosol] + H+ [cytosol] + Phosphate [cytosol] + Phosphatidylglycerol (dioctadec-11-enoyl, n-C18:1) [periplasm]
   Genes: WP_014231288.1 or WP_065303904.1

164. Phosphatidylglycerophosphate transport via ABC system (n-C12:0, periplasm)
   ATP [cytosol] + H2O [cytosol] + Phosphatidylglycerophosphate (didodecanoyl, n-C12:0) [cytosol] -> ADP [cytosol] + H+ [cytosol] + Phosphate [cytosol] + Phosphatidylglycerophosphate (didodecanoyl, n-C12:0) [periplasm]
   Genes: WP_014231288.1 or WP_065299639.1 or WP_065303904.1

165. Phosphatidylglycerophosphate transport via ABC system (n-C14:0, periplasm)
   ATP [cytosol] + H2O [cytosol] + Phosphatidylglycerophosphate (ditetradecanoyl, n-C14:0) [cytosol] -> ADP [cytosol] + H+ [cytosol] + Phosphate [cytosol] + Phosphatidylglycerophosphate (ditetradecanoyl, n-C14:0) [periplasm]
   Genes: WP_014231288.1 or WP_065303904.1

166. Phosphatidylglycerophosphate transport via ABC system (n-C14:1, periplasm)
   ATP [cytosol] + H2O [cytosol] + Phosphatidylglycerophosphate (ditetradec-7-enoyl, n-C14:1) [cytosol] -> ADP [cytosol] + H+ [cytosol] + Phosphate [cytosol] + Phosphatidylglycerophosphate (ditetradec-7-enoyl, n-C14:1) [periplasm]
   Genes: WP_014231288.1 or WP_065303904.1

167. Phosphatidylglycerophosphate transport via ABC system (n-C16:0, periplasm)
   ATP [cytosol] + H2O [cytosol] + Phosphatidylglycerophosphate (dihexadecanoyl, n-C16:0) [cytosol] -> ADP [cytosol] + H+ [cytosol] + Phosphate [cytosol] + Phosphatidylglycerophosphate (dihexadecanoyl, n-C16:0) [periplasm]
   Genes: WP_014231288.1 or WP_065299639.1 or WP_065303904.1

168. Phosphatidylglycerophosphate transport via ABC system (n-C16:1, periplasm)
   ATP [cytosol] + H2O [cytosol] + Phosphatidylglycerophosphate (dihexadec-9-enoyl, n-C16:1) [cytosol] -> ADP [cytosol] + H+ [cytosol] + Phosphate [cytosol] + Phosphatidylglycerophosphate (dihexadec-9-enoyl, n-C16:1) [periplasm]
   Genes: WP_014231288.1 or WP_065299639.1 or WP_065303904.1

169. Phosphatidylglycerophosphate transport via ABC system (n-C18:0, periplasm)
   ATP [cytosol] + H2O [cytosol] + Phosphatidylglycerophosphate (dioctadecanoyl, n-C18:0) [cytosol] -> ADP [cytosol] + H+ [cytosol] + Phosphate [cytosol] + Phosphatidylglycerophosphate (dioctadecanoyl, n-C18:0) [periplasm]
   Genes: WP_014231288.1 or WP_065299639.1 or WP_065303904.1

170. Phosphatidylglycerophosphate transport via ABC system (n-C18:1, periplasm)
   ATP [cytosol] + H2O [cytosol] + Phosphatidylglycerophosphate (dioctadec-11-enoyl, n-C18:1) [cytosol] -> ADP [cytosol] + H+ [cytosol] + Phosphate [cytosol] + Phosphatidylglycerophosphate (dioctadec-11-enoyl, n-C18:1) [periplasm]
   Genes: WP_014231288.1 or WP_065299639.1 or WP_065303904.1

171. Protoheme transport via ABC system (periplasm), EC 3.6.3.41
   ATP [cytosol] + H2O [cytosol] + Protoheme [cytosol] -> ADP [cytosol] + H+ [cytosol] + Phosphate [cytosol] + Protoheme [periplasm]
   Genes: WP_014232641.1 or (WP_014232639.1 and WP_014232640.1) or (WP_014232639.1 and WP_014232641.1) or (WP_005424903.1 and WP_020333638.1 and WP_076633417.1) or (WP_014232639.1 and WP_014232640.1 and WP_014232641.1) or (WP_014232641.1 and WP_014232642.1 and WP_014232643.1)

172. L-phenylalanine reversible transport via proton symport (periplasm)
   H+ [periplasm] + L-Phenylalanine [periplasm] <-> H+ [cytosol] + L-Phenylalanine [cytosol]
   Genes: WP_065303839.1

173. Pantothenate sodium symporter (periplasm)
   Sodium [periplasm] + (R)-Pantothenate [periplasm] -> Sodium [cytosol] + (R)-Pantothenate [cytosol]
   Genes: WP_065302290.1

174. H+/Propionate symporter (periplasm)
   H+ [periplasm] + Propionate (n-C3:0) [periplasm] -> H+ [cytosol] + Propionate (n-C3:0) [cytosol]
   Genes: WP_014233251.1

175. Na+/Propionate symporter (periplasm)
   Sodium [periplasm] + Propionate (n-C3:0) [periplasm] -> Sodium [cytosol] + Propionate (n-C3:0) [cytosol]
   Genes: WP_014233251.1 or WP_065303171.1

176. Propanol transport in via proton symport (periplasm)
   H+ [periplasm] + 1-Propanol [periplasm] -> H+ [cytosol] + 1-Propanol [cytosol]

177. 3-phenylpropionate transport via proton symport, reversible (periplasm)
   H+ [periplasm] + Phenylpropanoate [periplasm] <-> H+ [cytosol] + Phenylpropanoate [cytosol]
   Genes: WP_065302977.1

178. L-proline transport via ABC system (periplasm)
   ATP [cytosol] + H2O [cytosol] + L-Proline [periplasm] -> ADP [cytosol] + H+ [cytosol] + Phosphate [cytosol] + L-Proline [cytosol]
   Genes: WP_014233073.1 or WP_065302539.1 or (WP_014233073.1 and WP_065302444.1) or (WP_065302444.1 and WP_065302445.1) or (WP_014233073.1 and WP_065302444.1 and WP_065302445.1) or (WP_014233985.1 and WP_020333795.1 and WP_024372589.1) or (WP_065302444.1 and WP_065302445.1 and WP_065303768.1) or (WP_014231906.1 and WP_014231907.1 and WP_020333315.1 and WP_020333316.1)

179. L-Prolinylglycine (Pro-Gly) transport via ABC system (periplasm)
   ATP [cytosol] + H2O [cytosol] + L-Prolinylglycine [periplasm] -> ADP [cytosol] + H+ [cytosol] + Phosphate [cytosol] + L-Prolinylglycine [cytosol]
   Genes: (WP_014230455.1 and WP_065302202.1 and WP_065303738.1) or (WP_065296661.1 and WP_065302202.1 and WP_065303738.1) or (WP_014230572.1 and WP_065296661.1 and WP_065302202.1 and WP_065303738.1) or (WP_014231515.1 and WP_065296661.1 and WP_065302202.1 and WP_065303738.1) or (WP_014230455.1 and WP_014230456.1 and WP_020335048.1 and WP_065302202.1 and WP_065303738.1) or (WP_014230456.1 and WP_014230572.1 and WP_065296661.1 and WP_065302202.1 and WP_065303738.1)

180. Na+/Proline-L symporter (periplasm)
   Sodium [periplasm] + L-Proline [periplasm] -> Sodium [cytosol] + L-Proline [cytosol]
   Genes: WP_065303171.1

181. Putrescine transport via ABC system (periplasm), EC 3.6.3.31
   ATP [cytosol] + H2O [cytosol] + Putrescine [periplasm] -> ADP [cytosol] + H+ [cytosol] + Phosphate [cytosol] + Putrescine [cytosol]
   Genes: WP_065303256.1 or WP_065303281.1 or (WP_014231256.1 and WP_020335937.1) or (WP_014231257.1 and WP_020335937.1) or (WP_014231257.1 and WP_014231259.1 and WP_014231260.1 and WP_065302128.1) or (WP_014231828.1 and WP_065302498.1 and WP_065302500.1 and WP_162470574.1)

182. Pyridoxamine import
   Pyridoxamine [periplasm] -> Pyridoxamine [cytosol]

183. Pyruvate transport via sodium symport
   Sodium [periplasm] + Pyruvate [periplasm] -> Sodium [cytosol] + Pyruvate [cytosol]
   Genes: WP_014233251.1

184. D-ribose transport via ABC system (periplasm), EC 3.6.3.17
   ATP [cytosol] + H2O [cytosol] + D-Ribose [periplasm] -> ADP [cytosol] + H+ [cytosol] + Phosphate [cytosol] + D-Ribose [cytosol]
   Genes: WP_014231883.1 or (WP_065297607.1 and WP_065298755.1) or (WP_065298755.1 and WP_065303498.1) or (WP_014234054.1 and WP_014234055.1 and WP_065303498.1) or (WP_014234055.1 and WP_065298755.1 and WP_065303498.1) or (WP_014234054.1 and WP_014234055.1 and WP_065298755.1 and WP_065303498.1)

185. Salmochelin S4 transport via ABC system periplasm
   ATP [cytosol] + H2O [cytosol] + Salmochelin-S4 [cytosol] -> ADP [cytosol] + H+ [cytosol] + Phosphate [cytosol] + Salmochelin-S4 [periplasm]
   Genes: WP_065303173.1

186. Salicin transport via PEPPyr  periplasm
   Phosphoenolpyruvate [cytosol] + Salicin [periplasm] -> Pyruvate [cytosol] + Salicin 6-phosphate [cytosol]
   Genes: WP_014230730.1

187. D-sorbitol transport via PEP:Pyr PTS (periplasm)
   Phosphoenolpyruvate [cytosol] + D-Sorbitol [periplasm] -> Pyruvate [cytosol] + D-Sorbitol 6-phosphate [cytosol]
   Genes: WP_005382043.1 and WP_065302075.1

188. L-serine reversible transport via proton symport (periplasm)
   H+ [periplasm] + L-Serine [periplasm] <-> H+ [cytosol] + L-Serine [cytosol]
   Genes: WP_065303655.1

189. L-serine via sodium symport (periplasm)
   Sodium [periplasm] + L-Serine [periplasm] -> Sodium [cytosol] + L-Serine [cytosol]
   Genes: WP_014234994.1

190. Shikimate transport in via proton symport (periplasm)
   H+ [periplasm] + Shikimate [periplasm] -> H+ [cytosol] + Shikimate [cytosol]
   Genes: WP_065299621.1

191. Sulfite transport via ABC system (periplasm)
   ATP [cytosol] + H2O [cytosol] + Sulfite [periplasm] -> ADP [cytosol] + H+ [cytosol] + Phosphate [cytosol] + Sulfite [cytosol]
   Genes: WP_065303256.1 and WP_065303282.1

192. Sucrose transport via PEP:Pyr  (periplasm)
   Phosphoenolpyruvate [cytosol] + Sucrose [periplasm] -> Pyruvate [cytosol] + Sucrose 6-phosphate [cytosol]
   Genes: WP_005382043.1 and WP_014231102.1 and WP_065302075.1

193. D-tartrate transport via proton symport (3 H) (periplasm)
   3 H+ [periplasm] + D-tartrate [periplasm] -> 3 H+ [cytosol] + D-tartrate [cytosol]
   Genes: WP_014234181.1

194. Taurine transport via ABC system (periplasm), EC 3.6.3.36
   ATP [cytosol] + H2O [cytosol] + Taurine [periplasm] -> ADP [cytosol] + H+ [cytosol] + Phosphate [cytosol] + Taurine [cytosol]
   Genes: WP_014235081.1 or WP_065301984.1 or (WP_014230894.1 and WP_014235081.1) or (WP_014235081.1 and WP_020335006.1) or (WP_020334178.1 and WP_065303220.1) or (WP_014230894.1 and WP_014235081.1 and WP_020335006.1) or (WP_014235081.1 and WP_020335006.1 and WP_041170517.1)

195. Thiamine transport via ABC system (periplasm)
   ATP [cytosol] + H2O [cytosol] + Thiamin [periplasm] -> ADP [cytosol] + H+ [cytosol] + Phosphate [cytosol] + Thiamin [cytosol]
   Genes: WP_065301909.1 and WP_065301910.1 and WP_081280990.1

196. Toluene transport via diffusion
   Toluene [periplasm] <-> Toluene [cytosol]

197. Trehalose transport via PEP:Pyr PTS (periplasm), EC 2.7.1.69
   Phosphoenolpyruvate [cytosol] + Trehalose [periplasm] -> Pyruvate [cytosol] + Alpha,alpha'-Trehalose 6-phosphate [cytosol]
   Genes: WP_065303296.1 or (WP_005382043.1 and WP_014231038.1 and WP_014231102.1) or (WP_005382043.1 and WP_014231102.1 and WP_065302075.1) or (WP_005382043.1 and WP_014231038.1 and WP_014231102.1 and WP_065302075.1)

198. L-tryptophan reversible transport via proton symport (periplasm)
   H+ [periplasm] + L-Tryptophan [periplasm] <-> H+ [cytosol] + L-Tryptophan [cytosol]
   Genes: WP_065300547.1 or WP_065303839.1

199. L-tyrosine reversible transport via proton symport (periplasm)
   H+ [periplasm] + L-Tyrosine [periplasm] <-> H+ [cytosol] + L-Tyrosine [cytosol]
   Genes: WP_065302530.1 or WP_065303839.1

200. Urea transport via facilitate diffusion (periplasm)
   Urea [periplasm] <-> Urea [cytosol]
   Genes: WP_065297295.1

201. L-valine transport via ABC system (periplasm)
   ATP [cytosol] + H2O [cytosol] + L-Valine [periplasm] -> ADP [cytosol] + H+ [cytosol] + Phosphate [cytosol] + L-Valine [cytosol]
   Genes: WP_065303244.1 or WP_065303439.1 or (WP_020334353.1 and WP_065303244.1) or (WP_014233946.1 and WP_020334353.1 and WP_065302649.1) or (WP_014231906.1 and WP_014231907.1 and WP_020333315.1 and WP_020333316.1) or (WP_014233946.1 and WP_065302539.1 and WP_065303244.1 and WP_065303439.1) or (WP_020334353.1 and WP_065303244.1 and WP_065303439.1 and WP_065304004.1)

202. L-valine reversible transport via proton symport (periplasm)
   H+ [periplasm] + L-Valine [periplasm] <-> H+ [cytosol] + L-Valine [cytosol]
   Genes: WP_014230844.1 or WP_065303560.1

203. Vanillateproton symport transport
   H+ [periplasm] + Vanillate [periplasm] <-> H+ [cytosol] + Vanillate [cytosol]

204. Xanthine transport in via proton symport (periplasm)
   H+ [periplasm] + Xanthine [periplasm] -> H+ [cytosol] + Xanthine [cytosol]
   Genes: WP_014230556.1

205. D-xylose transport in via proton symport (periplasm)
   H+ [periplasm] + D-Xylose [periplasm] -> H+ [cytosol] + D-Xylose [cytosol]
   Genes: WP_065299828.1

206. L-xylulose transport in via proton symport (periplasm)
   H+ [periplasm] + L-Xylulose [periplasm] -> H+ [cytosol] + L-Xylulose [cytosol]
   Genes: WP_014234759.1 or (WP_014234759.1 and WP_148263162.1) or (WP_065297757.1 and WP_148263162.1) or (WP_065296539.1 and WP_065297757.1 and WP_148263162.1) or (WP_065297756.1 and WP_065297757.1 and WP_148263162.1)

207. L-arabinose transport via ABC system (periplasm), EC 3.6.3.17
   ATP [cytosol] + H2O [cytosol] + L-Arabinose [periplasm] -> ADP [cytosol] + L-Arabinose [cytosol] + H+ [cytosol] + Phosphate [cytosol]
   Genes: (WP_014235069.1 and WP_081281040.1) or (WP_014235070.1 and WP_081281040.1) or (WP_014235069.1 and WP_014235070.1 and WP_081281040.1)

208. L-arabinose transport via proton antiport (periplasm)
   L-Arabinose [cytosol] + H+ [periplasm] -> H+ [cytosol] + L-Arabinose [periplasm]
   Genes: WP_065303293.1

209. L-arginine transport via ABC system (periplasm), EC 3.6.3.21
   ATP [cytosol] + H2O [cytosol] + L-Arginine [periplasm] -> ADP [cytosol] + L-Arginine [cytosol] + H+ [cytosol] + Phosphate [cytosol]
   Genes: (WP_014231302.1 and WP_065302145.1) or (WP_014231302.1 and WP_065303695.1) or (WP_065303117.1 and WP_065303536.1) or (WP_014231302.1 and WP_065302145.1 and WP_065303695.1) or (WP_014231302.1 and WP_014231303.1 and WP_065302145.1 and WP_065302146.1) or (WP_014231906.1 and WP_014231907.1 and WP_020333315.1 and WP_020333316.1) or (WP_014232571.1 and WP_014234360.1 and WP_020335984.1 and WP_031779261.1) or (WP_014234360.1 and WP_020335984.1 and WP_031779261.1 and WP_065298501.1) or (WP_020335984.1 and WP_031779261.1 and WP_065298501.1 and WP_065303755.1) or (WP_014232571.1 and WP_014234360.1 and WP_020335984.1 and WP_031779261.1 and WP_065298501.1) or (WP_014234360.1 and WP_020335984.1 and WP_031779261.1 and WP_065298501.1 and WP_065303755.1)

210. Arginine/agmatine antiport (periplasm)
   Agmatine [cytosol] + L-Arginine [periplasm] <-> L-Arginine [cytosol] + Agmatine [periplasm]
   Genes: WP_065303340.1

211. Arginine/ornithine antiporter (periplasm)
   Ornithine [cytosol] + L-Arginine [periplasm] <-> L-Arginine [cytosol] + Ornithine [periplasm]
   Genes: WP_065303697.1

212. L-arginine transport out via proton antiport (cytoplasm to periplasm)
   L-Arginine [cytosol] + H+ [periplasm] -> H+ [cytosol] + L-Arginine [periplasm]
   Genes: WP_024372923.1 or WP_081281007.1

213. Ornithine transport via ABC system (periplasm), EC 3.6.3.21
   ATP [cytosol] + H2O [cytosol] + Ornithine [periplasm] -> ADP [cytosol] + H+ [cytosol] + Ornithine [cytosol] + Phosphate [cytosol]
   Genes: (WP_014231302.1 and WP_065302145.1) or (WP_014231302.1 and WP_065303695.1) or (WP_014231302.1 and WP_065302145.1 and WP_065303695.1) or (WP_014231302.1 and WP_014231303.1 and WP_065302145.1 and WP_065302146.1)

214. Arsenate reversible transport via symport (periplasm)
   H+ [periplasm] + Arsenate [periplasm] <-> Arsenate [cytosol] + H+ [cytosol]

215. Arsenate transporter via sodium antiport (periplasm)
   Arsenate [cytosol] + Sodium [periplasm] -> Sodium [cytosol] + Arsenate [periplasm]
   Genes: WP_065298268.1

216. Cadmium (Cd+2) transport out via proton antiport (periplasm)
   Cadmium [cytosol] + H+ [periplasm] + Potassium [periplasm] -> H+ [cytosol] + Potassium [cytosol] + Cadmium [periplasm]
   Genes: (WP_014233570.1 and WP_065303648.1) or (WP_065303648.1 and WP_065303869.1 and WP_081281073.1)

217. Ammonium transport out via K+ antiport (periplasm)
   Potassium [cytosol] + Ammonium [periplasm] -> Ammonium [cytosol] + Potassium [periplasm]
   Genes: WP_065302501.1

218. Cobalt transport out via proton antiporter (periplasm)
   Co2+ [cytosol] + H+ [periplasm] + Potassium [periplasm] -> H+ [cytosol] + Potassium [cytosol] + Co2+ [periplasm]
   Genes: (WP_014233570.1 and WP_065303648.1) or (WP_065303648.1 and WP_065303869.1 and WP_081281073.1)

219. Iron(II) transport out via antiport (periplasm)
   Fe2+ [cytosol] + H+ [periplasm] + Potassium [periplasm] -> H+ [cytosol] + Potassium [cytosol] + Fe2+ [periplasm]
   Genes: (WP_014233570.1 and WP_065303648.1) or (WP_065303648.1 and WP_065303869.1 and WP_081281073.1)

220. Iron (II) transport via ABC system (GTP) (periplasm)
   GTP [cytosol] + H2O [cytosol] + Fe2+ [periplasm] -> Fe2+ [cytosol] + GDP [cytosol] + H+ [cytosol] + Phosphate [cytosol]
   Genes: WP_014231060.1

221. Nickel transport out via antiport (periplasm)
   Nickel [cytosol] + H+ [periplasm] + Potassium [periplasm] -> H+ [cytosol] + Potassium [cytosol] + Nickel [periplasm]
   Genes: (WP_014233570.1 and WP_065303648.1) or (WP_065303648.1 and WP_065303869.1 and WP_081281073.1)

222. Zinc transport out via antiport (periplasm)
   Zinc [cytosol] + H+ [periplasm] + Potassium [periplasm] -> H+ [cytosol] + Potassium [cytosol] + Zinc [periplasm]
   Genes: (WP_014233570.1 and WP_065303648.1) or (WP_065303648.1 and WP_065303869.1 and WP_081281073.1)

223. Chromate transport via ABC system (periplasm)
   ATP [cytosol] + H2O [cytosol] + Chromate [periplasm] -> ADP [cytosol] + H+ [cytosol] + Phosphate [cytosol] + Chromate [cytosol]
   Genes: WP_065303256.1 and WP_065303282.1

224. Chromate transport out via proton antiport (cytoplasm to periplasm)
   H+ [periplasm] + Chromate [cytosol] -> H+ [cytosol] + Chromate [periplasm]
   Genes: WP_065302809.1

225. L-cysteine export via ABC system (cytoplasm to periplasm), EC 3.6.3.21
   ATP [cytosol] + L-Cysteine [cytosol] + H2O [cytosol] -> ADP [cytosol] + H+ [cytosol] + Phosphate [cytosol] + L-Cysteine [periplasm]
   Genes: WP_014231581.1 and WP_065302232.1

226. L-cysteine uptake via ABC system (periplasm), EC 3.6.3.21
   ATP [cytosol] + H2O [cytosol] + L-Cysteine [periplasm] -> ADP [cytosol] + L-Cysteine [cytosol] + H+ [cytosol] + Phosphate [cytosol]
   Genes: WP_014230420.1 and WP_014230421.1 and WP_020333576.1

227. L-cysteine export via facilitated transport
   L-Cysteine [cytosol] -> L-Cysteine [periplasm]
   Genes: WP_014233480.1 or WP_020333755.1 or WP_065303294.1

228. D-arabinose transport via ABC system (periplasm)
   ATP [cytosol] + H2O [cytosol] + D Arabinose [periplasm] -> ADP [cytosol] + H+ [cytosol] + Phosphate [cytosol] + D Arabinose [cytosol]
   Genes: (WP_014235069.1 and WP_081281040.1) or (WP_014235070.1 and WP_081281040.1) or (WP_014235069.1 and WP_014235070.1 and WP_081281040.1) or (WP_014235069.1 and WP_065301831.1 and WP_081281040.1)

229. D-arabinose transport via proton antiport (periplasm)
   H+ [periplasm] + D Arabinose [cytosol] -> H+ [cytosol] + D Arabinose [periplasm]
   Genes: WP_065303293.1 or WP_065303644.1

230. D-arabinose transport via proton symport (periplasm)
   H+ [periplasm] + D Arabinose [periplasm] -> H+ [cytosol] + D Arabinose [cytosol]
   Genes: WP_014233055.1

231. Formate transport via proton symport (uptake only, periplasm)
   Formate [periplasm] + H+ [periplasm] -> Formate [cytosol] + H+ [cytosol]
   Genes: WP_014231503.1

232. Formate transport via diffusion (cytoplasm to periplasm)
   Formate [cytosol] -> Formate [periplasm]
   Genes: WP_014231503.1

233. Oxalate:Formate antiporter (periplasm)
   Formate [cytosol] + Oxalate [periplasm] <-> Oxalate [cytosol] + Formate [periplasm]
   Genes: WP_014234080.1

234. Glutathione export via ABC system (cytoplasm to periplasm)
   ATP [cytosol] + Reduced glutathione [cytosol] + H2O [cytosol] -> ADP [cytosol] + H+ [cytosol] + Phosphate [cytosol] + Reduced glutathione [periplasm]
   Genes: WP_065302528.1 or (WP_014231581.1 and WP_065302232.1)

235. Reduced glutathione via ABC system (periplasm)
   ATP [cytosol] + H2O [cytosol] + Reduced glutathione [periplasm] -> ADP [cytosol] + Reduced glutathione [cytosol] + H+ [cytosol] + Phosphate [cytosol]
   Genes: (WP_014230455.1 and WP_020336243.1) or (WP_014234128.1 and WP_014235058.1) or (WP_014234128.1 and WP_020336243.1)

236. Indole transport via proton symport, irreversible (periplasm)
   H+ [cytosol] + Indole [cytosol] -> H+ [periplasm] + Indole [periplasm]
   Genes: WP_014231449.1 or (WP_014230771.1 and WP_014231449.1) or (WP_014231449.1 and WP_065302175.1) or (WP_014230771.1 and WP_014231449.1 and WP_065302175.1)

237. Indole transport via proton symport, reversible (periplasm)
   H+ [periplasm] + Indole [periplasm] <-> H+ [cytosol] + Indole [cytosol]
   Genes: WP_065300547.1

238. L-lysine transport via ABC system (periplasm), EC 3.6.3.21
   ATP [cytosol] + H2O [cytosol] + L-Lysine [periplasm] -> ADP [cytosol] + H+ [cytosol] + L-Lysine [cytosol] + Phosphate [cytosol]
   Genes: (WP_014231302.1 and WP_065302145.1) or (WP_014231302.1 and WP_065303695.1) or (WP_065303117.1 and WP_065303536.1) or (WP_014231302.1 and WP_065302145.1 and WP_065303695.1) or (WP_065298813.1 and WP_065303450.1 and WP_065303640.1) or (WP_014231302.1 and WP_014231303.1 and WP_065302145.1 and WP_065302146.1) or (WP_014231302.1 and WP_020333775.1 and WP_065298813.1 and WP_065303450.1)

239. L-lysine transport out via proton antiport (cytoplasm to periplasm)
   L-Lysine [cytosol] + H+ [periplasm] -> H+ [cytosol] + L-Lysine [periplasm]
   Genes: WP_024372923.1 or WP_065303085.1 or WP_081281007.1

240. Melibiose transport in via symport (periplasm)
   H+ [periplasm] + Melibiose [periplasm] -> H+ [cytosol] + Melibiose [cytosol]
   Genes: WP_065302340.1

241. Melibiose transport in via antiport (periplasm)
   Melibiose [cytosol] + H+ [periplasm] -> H+ [cytosol] + Melibiose [periplasm]
   Genes: WP_065303293.1

242. Spermidine transport via ABC system (periplasm), EC 3.6.3.31
   ATP [cytosol] + H2O [cytosol] + Spermidine [periplasm] -> ADP [cytosol] + H+ [cytosol] + Phosphate [cytosol] + Spermidine [cytosol]
   Genes: WP_065303256.1 or WP_065303281.1 or (WP_014231828.1 and WP_065302498.1 and WP_065302500.1 and WP_162470574.1)

243. Spermidine transport out via proton antiport (periplasm)
   Spermidine [cytosol] + H+ [periplasm] -> H+ [cytosol] + Spermidine [periplasm]
   Genes: WP_014235023.1

244. L-threonine transport via ABC system (periplasm)
   ATP [cytosol] + H2O [cytosol] + L-Threonine [periplasm] -> ADP [cytosol] + H+ [cytosol] + Phosphate [cytosol] + L-Threonine [cytosol]
   Genes: WP_065303244.1 or (WP_020334353.1 and WP_065303244.1) or (WP_014233946.1 and WP_020334353.1 and WP_065302649.1) or (WP_014233946.1 and WP_065302539.1 and WP_065303244.1 and WP_065303439.1)

245. L-threonine efflux transport via proton antiport (periplasm)
   L-Threonine [cytosol] + H+ [periplasm] -> H+ [cytosol] + L-Threonine [periplasm]
   Genes: WP_065302751.1 or WP_065303020.1

246. L-threonine  via sodium symport (periplasm)
   Sodium [periplasm] + L-Threonine [periplasm] -> Sodium [cytosol] + L-Threonine [cytosol]
   Genes: WP_014234994.1

Subsystem: Transport, Inner Membrane